SRR9222049.asm1 (Gibbons-Lab/2021_microbiome_course_data): Transport, Inner Membrane (part 1 of 2)
Organism: an organism or community that the file does not name
179 reactions and 94 genes.
The model file names no subsystems; reactions are grouped by the subsystem or pathway that their identifiers have in BiGG, VMH, KEGG or MetaCyc, so a group may be only a fragment of its pathway.

1. 1,2 diacylglycerol transport via flipping (periplasm to cytoplasm, n-C14:0) (12DGR140tipp)
   1,2-Diacyl-sn-glycerol (ditetradecanoyl, n-C14:0) [periplasm] → 1,2-Diacyl-sn-glycerol (ditetradecanoyl, n-C14:0) [cytosol]
   MetaNetX MNXR94676

2. 1,2 diacylglycerol transport via flipping (periplasm to cytoplasm, n-C16:0) (12DGR160tipp)
   1,2-Diacyl-sn-glycerol (dihexadecanoyl, n-C16:0) [periplasm] → 1,2-Diacyl-sn-glycerol (dihexadecanoyl, n-C16:0) [cytosol]
   MetaNetX MNXR94678

3. 1,2 diacylglycerol transport via flipping (periplasm to cytoplasm, n-C18:0) (12DGR180tipp)
   1,2-Diacyl-sn-glycerol (dioctadecanoyl, n-C18:0) [periplasm] → 1,2-Diacyl-sn-glycerol (dioctadecanoyl, n-C18:0) [cytosol]
   MetaNetX MNXR94680

4. 1,2 diacylglycerol transport via flipping (periplasm to cytoplasm, n-C18:1) (12DGR181tipp)
   1,2-Diacyl-sn-glycerol (dioctadec-11-enoyl, n-C18:1) [periplasm] → 1,2-Diacyl-sn-glycerol (dioctadec-11-enoyl, n-C18:1) [cytosol]
   MetaNetX MNXR94681

5. (R)-Propane-1,2-diol facilitated transport (periplasm) (12PPDRtpp)
   (R)-Propane-1,2-diol [periplasm] ⇌ (R)-Propane-1,2-diol [cytosol]
   Genes: k141_44_20
   MetaNetX MNXR94683

6. (S)-Propane-1,2-diol facilitated transport (periplasm) (12PPDStpp)
   (S)-Propane-1,2-diol [periplasm] ⇌ (S)-Propane-1,2-diol [cytosol]
   Genes: k141_44_20
   MetaNetX MNXR94684

7. 1,4-alpha-D-glucan transport via ABC system (periplasm) (14GLUCANabcpp)
   1,4-alpha-D-glucan [periplasm] + ATP [cytosol] + H2O [cytosol] → 1,4-alpha-D-glucan [cytosol] + ADP [cytosol] + H+ [cytosol] + Phosphate [cytosol]
   Genes: k141_24_69 and k141_45_241
   MetaNetX MNXR94693

8. 2 5 diketo D gluconate transport via proton symport  reversible  periplasm (25DKGLCNt2rpp)
   2,5-diketo-D-gluconate [periplasm] + H+ [periplasm] → 2,5-diketo-D-gluconate [cytosol] + H+ [cytosol]

9. 2-Acyl-sn-glycero-3-phosphatidate (n-C14:1) transporter via facilitated diffusion (periplasm) (2AGPA141tipp)
   2-tetradec-7-enoyl-sn-glycerol 3-phosphate [periplasm] → 2-tetradec-7-enoyl-sn-glycerol 3-phosphate [cytosol]
   MetaNetX MNXR94745

10. 2-Acyl-sn-glycero-3-phosphatidate (n-C16:1) transporter via facilitated diffusion (periplasm) (2AGPA161tipp)
   2-hexadec-9-enoyl-sn-glycerol 3-phosphate [periplasm] → 2-hexadec-9-enoyl-sn-glycerol 3-phosphate [cytosol]
   MetaNetX MNXR94747

11. 2-Acyl-sn-glycero-3-phosphoethanolamine (n-C12:0) transporter via facilitated diffusion (periplasm) (2AGPE120tipp)
   2-Acyl-sn-glycero-3-phosphoethanolamine (n-C12:0) [periplasm] → 2-Acyl-sn-glycero-3-phosphoethanolamine (n-C12:0) [cytosol]
   MetaNetX MNXR94750

12. 2-Acyl-sn-glycero-3-phosphoethanolamine (n-C14:1) transporter via facilitated diffusion (periplasm) (2AGPE141tipp)
   2-Acyl-sn-glycero-3-phosphoethanolamine (n-C14:1) [periplasm] → 2-Acyl-sn-glycero-3-phosphoethanolamine (n-C14:1) [cytosol]
   MetaNetX MNXR94752

13. 2-Acyl-sn-glycero-3-phosphoethanolamine (n-C16:0) transporter via facilitated diffusion (periplasm) (2AGPE160tipp)
   2-Acyl-sn-glycero-3-phosphoethanolamine (n-C16:0) [periplasm] → 2-Acyl-sn-glycero-3-phosphoethanolamine (n-C16:0) [cytosol]
   MetaNetX MNXR94753

14. 2-Acyl-sn-glycero-3-phosphoethanolamine (n-C16:1) transporter via facilitated diffusion (periplasm) (2AGPE161tipp)
   2-Acyl-sn-glycero-3-phosphoethanolamine (n-C16:1) [periplasm] → 2-Acyl-sn-glycero-3-phosphoethanolamine (n-C16:1) [cytosol]
   MetaNetX MNXR94754

15. 2-Acyl-sn-glycero-3-phosphoethanolamine (n-C18:1) transporter via facilitated diffusion (periplasm) (2AGPE181tipp)
   2-Acyl-sn-glycero-3-phosphoethanolamine (n-C18:1) [periplasm] → 2-Acyl-sn-glycero-3-phosphoethanolamine (n-C18:1) [cytosol]
   MetaNetX MNXR94756

16. 2-Acyl-sn-glycero-3-phosphoglycerol (n-C12:0) transporter via facilitated diffusion (periplasm) (2AGPG120tipp)
   2-Acyl-sn-glycero-3-phosphoglycerol (n-C12:0) [periplasm] → 2-Acyl-sn-glycero-3-phosphoglycerol (n-C12:0) [cytosol]
   MetaNetX MNXR94764

17. 2-Acyl-sn-glycero-3-phosphoglycerol (n-C14:0) transporter via facilitated diffusion (periplasm) (2AGPG140tipp)
   2-Acyl-sn-glycero-3-phosphoglycerol (n-C14:0) [periplasm] → 2-Acyl-sn-glycero-3-phosphoglycerol (n-C14:0) [cytosol]
   MetaNetX MNXR94765

18. 2-Acyl-sn-glycero-3-phosphoglycerol (n-C14:1) transporter via facilitated diffusion (periplasm) (2AGPG141tipp)
   2-Acyl-sn-glycero-3-phosphoglycerol (n-C14:1) [periplasm] → 2-Acyl-sn-glycero-3-phosphoglycerol (n-C14:1) [cytosol]
   MetaNetX MNXR94766

19. 2-Acyl-sn-glycero-3-phosphoglycerol (n-C16:1) transporter via facilitated diffusion (periplasm) (2AGPG161tipp)
   2-Acyl-sn-glycero-3-phosphoglycerol (n-C16:1) [periplasm] → 2-Acyl-sn-glycero-3-phosphoglycerol (n-C16:1) [cytosol]
   MetaNetX MNXR94768

20. 2-Acyl-sn-glycero-3-phosphoglycerol (n-C18:0) transporter via facilitated diffusion (periplasm) (2AGPG180tipp)
   2-Acyl-sn-glycero-3-phosphoglycerol (n-C18:0) [periplasm] → 2-Acyl-sn-glycero-3-phosphoglycerol (n-C18:0) [cytosol]
   MetaNetX MNXR94769

21. 2-Acyl-sn-glycero-3-phosphoglycerol (n-C18:1) transporter via facilitated diffusion (periplasm) (2AGPG181tipp)
   2-Acyl-sn-glycero-3-phosphoglycerol (n-C18:1) [periplasm] → 2-Acyl-sn-glycero-3-phosphoglycerol (n-C18:1) [cytosol]
   MetaNetX MNXR94770

22. Acetaldehyde reversible transport (periplasm) (ACALDtpp)
   Acetaldehyde [periplasm] ⇌ Acetaldehyde [cytosol]
   Genes: none (spontaneous)
   MetaNetX MNXR95212

23. N-Acetyl-D-glucosamine transport via PEP:Pyr PTS  (periplasm) (ACGAptspp)
   N-Acetyl-D-glucosamine [periplasm] + Phosphoenolpyruvate [cytosol] → N-Acetyl-D-glucosamine 6-phosphate [cytosol] + Pyruvate [cytosol]
   Genes: k141_25_62 or (k141_25_62 and k141_50_87)
   MetaNetX MNXR95253

24. N-acetyl-D-mannosamine transport via PTS  (periplasm) (ACMANAptspp)
   N-Acetyl-D-mannosamine [periplasm] + Phosphoenolpyruvate [cytosol] → N-Acetyl-D-mannosamine 6-phosphate [cytosol] + Pyruvate [cytosol]
   Genes: (k141_8_17 and k141_8_18 and k141_8_19) or (k141_50_87 and k141_8_17 and k141_8_18 and k141_8_19)
   MetaNetX MNXR95275

25. Adenine transport via proton symport (reversible) (periplasm) (ADEt2rpp)
   Adenine [periplasm] + H+ [periplasm] → Adenine [cytosol] + H+ [cytosol]
   Genes: k141_8_22
   Rhea 28719, 28720; MetaNetX MNXR95446

26. D-alanyl-D-alanine (DalaDala) transport via ABC system (periplasm) (ALAALAabcpp)
   D-Alanyl-D-alanine [periplasm] + ATP [cytosol] + H2O [cytosol] → ADP [cytosol] + D-Alanyl-D-alanine [cytosol] + H+ [cytosol] + Phosphate [cytosol]
   Genes: (k141_26_20 and k141_26_21) or (k141_26_21 and k141_45_10) or (k141_26_22 and k141_26_23) or (k141_26_22 and k141_28_84) or (k141_26_22 and k141_45_167) or (k141_26_19 and k141_26_22 and k141_26_23) or (k141_26_20 and k141_26_21 and k141_45_10)
   MetaNetX MNXR95677

27. D-allose transport via ABC system (periplasm) (ALLabcpp)
   D-Allose [periplasm] + ATP [cytosol] + H2O [cytosol] → ADP [cytosol] + D-Allose [cytosol] + H+ [cytosol] + Phosphate [cytosol]
   Genes: k141_28_161
   MetaNetX MNXR95775

28. Arbutin transport via PEP:Pyr PTS (periplasm) (ARBTptspp)
   Arbutin [periplasm] + Phosphoenolpyruvate [cytosol] → Arbutin 6-phosphate [cytosol] + Pyruvate [cytosol]
   Genes: k141_50_87 or (k141_4_2 and k141_50_87) or (k141_4_65 and k141_50_87)
   Rhea 34943, 34944; MetaNetX MNXR95932

29. L-arginine transport via ABC system (periplasm) (ARGabcpp), EC 3.6.3.21
   L-Arginine [periplasm] + ATP [cytosol] + H2O [cytosol] → ADP [cytosol] + L-Arginine [cytosol] + H+ [cytosol] + Phosphate [cytosol]
   Genes: k141_25_23 or k141_26_7 or k141_28_182 or (k141_25_23 and k141_28_183) or (k141_26_7 and k141_45_182) or (k141_28_182 and k141_28_183) or (k141_16_25 and k141_28_182 and k141_45_182) or (k141_22_34 and k141_26_8 and k141_45_184)
   Rhea 29879, 29880; MetaNetX MNXR95952

30. L-asparagine reversible transport via proton symport (periplasm) (ASNt2rpp)
   L-Asparagine [periplasm] + H+ [periplasm] → L-Asparagine [cytosol] + H+ [cytosol]
   Genes: k141_4_29
   MetaNetX MNXR96066

31. L-aspartate transport via ABC system (periplasm) (ASPabcpp), EC 3.6.3.21
   L-Aspartate [periplasm] + ATP [cytosol] + H2O [cytosol] → ADP [cytosol] + L-Aspartate [cytosol] + H+ [cytosol] + Phosphate [cytosol]
   Genes: k141_28_182 or (k141_26_8 and k141_28_182 and k141_45_182) or (k141_26_8 and k141_28_187 and k141_45_182) or (k141_26_8 and k141_45_146 and k141_45_182) or (k141_28_182 and k141_45_182 and k141_50_149) or (k141_45_146 and k141_45_182 and k141_45_183) or (k141_45_146 and k141_45_182 and k141_50_149)
   Rhea 29039, 29040; MetaNetX MNXR96103

32. Beta-alanine transport in via proton symport (periplasm) (BALAt2pp)
   Beta-Alanine [periplasm] + H+ [periplasm] → Beta-Alanine [cytosol] + H+ [cytosol]
   Genes: k141_8_46
   Rhea 29459, 29460; MetaNetX MNXR96212

33. Bicarbonate transport via ABC system (periplasm) (BCT1_syn)
   ATP [cytosol] + H2O [cytosol] + Bicarbonate [periplasm] → ADP [cytosol] + H+ [cytosol] + Bicarbonate [cytosol] + Phosphate [cytosol]
   Genes: k141_25_17
   MetaNetX MNXR96227

34. Benzyl alcohol transport in via proton symport (periplasm) (BZALCt2pp)
   Benzyl alcohol [periplasm] + H+ [periplasm] → Benzyl alcohol [cytosol] + H+ [cytosol]
   MetaNetX MNXR96360

35. Calcium transport via ABC system (periplasm) (CA2abcpp), EC 3.6.3.8
   ATP [cytosol] + Calcium [periplasm] + H2O [cytosol] → ADP [cytosol] + Calcium [cytosol] + H+ [cytosol] + Phosphate [cytosol]
   Genes: k141_30_142 or k141_44_19
   Rhea 18105, 18106; MetaNetX MNXR96434

36. Cellobiose transport via PEPPyr PTS (CELBpts)
   Cellobiose [extracellular space] + Phosphoenolpyruvate [cytosol] → 6-Phospho-beta-D-glucosyl-(1,4)-D-glucose [cytosol] + Pyruvate [cytosol]
   Genes: k141_50_87 or (k141_50_86 and k141_50_87) or (k141_28_126 and k141_28_127 and k141_50_87) or (k141_28_127 and k141_50_86 and k141_50_87) or (k141_28_126 and k141_28_127 and k141_50_86 and k141_50_87)
   MetaNetX MNXR96586

37. L-Cysteinylglycine (Cys-Gly) transport via ABC system (periplasm) (CGLYabcpp)
   ATP [cytosol] + Cys Gly [periplasm] + H2O [cytosol] → ADP [cytosol] + Cys Gly [cytosol] + H+ [cytosol] + Phosphate [cytosol]
   Genes: (k141_26_22 and k141_26_23) or (k141_26_22 and k141_28_84) or (k141_26_22 and k141_45_167) or (k141_26_19 and k141_26_22 and k141_26_23)
   MetaNetX MNXR96656

38. Chitobiose transport via PEP:Pyr PTS (periplasm) (CHTBSptspp)
   N,N'-diacetylchitobiose [periplasm] + Phosphoenolpyruvate [cytosol] → Diacetylchitobiose-6-phosphate [cytosol] + Pyruvate [cytosol]
   Genes: k141_50_87 or (k141_28_126 and k141_28_127 and k141_50_87)
   MetaNetX MNXR138170

39. Chloramphenicol transport via diffusion  periplasm to cytosol (CMt2ppi)
   Chloramphenicol [periplasm] → Chloramphenicol [cytosol]

40. CO2 transporter via diffusion (periplasm) (CO2tpp)
   CO2 [periplasm] ⇌ CO2 [cytosol]
   Genes: none (spontaneous)
   MetaNetX MNXR96810

41. L-carnitine transport via ABC system (periplasm) (CRNabcpp)
   ATP [cytosol] + L-Carnitine [periplasm] + H2O [cytosol] → ADP [cytosol] + L-Carnitine [cytosol] + H+ [cytosol] + Phosphate [cytosol]
   Genes: k141_24_46 or k141_43_1 or k141_45_172 or (k141_45_172 and k141_45_173)
   Rhea 38719, 38720; MetaNetX MNXR96905

42. Copper transport via ABC system (periplasm) (CUabcpp), EC 3.6.3.4
   ATP [cytosol] + Copper [periplasm] + H2O [cytosol] → ADP [cytosol] + Copper [cytosol] + H+ [cytosol] + Phosphate [cytosol]
   Genes: k141_4_68 or (k141_45_11 and k141_45_12 and k141_45_163)
   Rhea 10376, 10377; MetaNetX MNXR96952

43. D-alanine transport via ABC peptide transporter (DALAabcpp)
   D-Alanine [periplasm] + ATP [cytosol] + H2O [cytosol] → ADP [cytosol] + D-Alanine [cytosol] + H+ [cytosol] + Phosphate [cytosol]
   Genes: k141_42_3 and k141_42_4 and k141_42_5 and k141_42_6

44. D-alanine transport in via proton symport (periplasm) (DALAt2pp)
   D-Alanine [periplasm] + H+ [periplasm] → D-Alanine [cytosol] + H+ [cytosol]
   Genes: k141_8_46
   Rhea 28903, 28904; MetaNetX MNXR97135

45. D-serine transport in via proton symport (periplasm) (DSERt2pp)
   H+ [periplasm] + D-Serine [periplasm] → H+ [cytosol] + D-Serine [cytosol]
   Genes: k141_8_46
   MetaNetX MNXR97798

46. Ethanol reversible transport via diffusion (periplasm) (ETOHtrpp)
   Ethanol [periplasm] ⇌ Ethanol [cytosol]
   Genes: none (spontaneous)
   Rhea 35267, 35268; MetaNetX MNXR97980

47. Fatty-acid--CoA ligase (butanoate transport via vectoral Co-A coupling) (FACOAL40t2pp)
   ATP [cytosol] + Butyrate (n-C4:0) [periplasm] + CoA [cytosol] + H+ [periplasm] → AMP [cytosol] + Butanoyl-CoA [cytosol] + H+ [cytosol] + Diphosphate [cytosol]
   Genes: k141_24_58
   MetaNetX MNXR99201

48. Fatty-acid--CoA ligase (isovalerate transport via vectoral Co-A coupling) (FACOAL50It2pp)
   3-Methylbutanoic acid [periplasm] + ATP [cytosol] + CoA [cytosol] + H+ [periplasm] → AMP [cytosol] + H+ [cytosol] + Isovaleryl-CoA [cytosol] + Diphosphate [cytosol]
   Genes: k141_24_58
   MetaNetX MNXR99202

49. Enterochelin transport2 via ABC system periplasm (FEENTER2tpp)
   ATP [cytosol] + Enterochelin [cytosol] + H2O [cytosol] → ADP [cytosol] + Enterochelin [periplasm] + H+ [cytosol] + Phosphate [cytosol]
   Genes: k141_28_168 or k141_49_129
   MetaNetX MNXR99542

50. Fructose transport via PEP:Pyr PTS (f6p generating) (periplasm) (FRUpts2pp)
   D-Fructose [periplasm] + Phosphoenolpyruvate [cytosol] → D-Fructose 6-phosphate [cytosol] + Pyruvate [cytosol]
   Genes: (k141_8_17 and k141_8_18 and k141_8_19) or (k141_50_87 and k141_8_17 and k141_8_18 and k141_8_19)
   MetaNetX MNXR99662

51. D-fructose transport via PEP:Pyr PTS (periplasm) (FRUptspp)
   D-Fructose [periplasm] + Phosphoenolpyruvate [cytosol] → D-Fructose 1-phosphate [cytosol] + Pyruvate [cytosol]
   Genes: k141_13_14 or (k141_13_14 and k141_50_87)
   MetaNetX MNXR99661

52. Sn-glycerol-3-phosphoethanolamine transport via ABC system (periplasm) (G3PEabcpp)
   ATP [cytosol] + Sn-Glycero-3-phosphoethanolamine [periplasm] + H2O [cytosol] → ADP [cytosol] + Sn-Glycero-3-phosphoethanolamine [cytosol] + H+ [cytosol] + Phosphate [cytosol]
   Genes: k141_45_20 and k141_45_241
   MetaNetX MNXR99883

53. Sn-glycerol-3-phosphoglycerol transport via ABC system (periplasm) (G3PGabcpp)
   ATP [cytosol] + Glycerophosphoglycerol [periplasm] + H2O [cytosol] → ADP [cytosol] + Glycerophosphoglycerol [cytosol] + H+ [cytosol] + Phosphate [cytosol]
   Genes: k141_45_20 and k141_45_241
   MetaNetX MNXR99885

54. D-galactose transport via ABC system (periplasm) (GALabcpp), EC 3.6.3.17
   ATP [cytosol] + D-Galactose [periplasm] + H2O [cytosol] → ADP [cytosol] + D-Galactose [cytosol] + H+ [cytosol] + Phosphate [cytosol]
   Genes: k141_28_161 or k141_28_90
   MetaNetX MNXR100023

55. D-glucosamine transport via PEP:Pyr PTS (periplasm) (GAMptspp)
   D-Glucosamine [periplasm] + Phosphoenolpyruvate [cytosol] → D-Glucosamine 6-phosphate [cytosol] + Pyruvate [cytosol]
   Genes: (k141_8_17 and k141_8_18 and k141_8_19) or (k141_50_87 and k141_8_17 and k141_8_18 and k141_8_19)
   MetaNetX MNXR100034

56. D-glucose transport via ABC system (periplasm) (GLCabcpp), EC 3.6.3.17
   ATP [cytosol] + D-Glucose [periplasm] + H2O [cytosol] → ADP [cytosol] + D-Glucose [cytosol] + H+ [cytosol] + Phosphate [cytosol]
   Genes: k141_28_161 or k141_45_241
   MetaNetX MNXR100236

57. D-glucose transport via PEP:Pyr PTS (periplasm) (GLCptspp)
   D-Glucose [periplasm] + Phosphoenolpyruvate [cytosol] → D-Glucose 6-phosphate [cytosol] + Pyruvate [cytosol]
   Genes: k141_25_62 or k141_50_87 or (k141_25_62 and k141_50_87) or (k141_8_17 and k141_8_18 and k141_8_19) or (k141_50_87 and k141_8_17 and k141_8_18 and k141_8_19)
   MetaNetX MNXR100237

58. L-glutamine transport via ABC system (periplasm) (GLNabcpp), EC 3.6.3.21
   ATP [cytosol] + L-Glutamine [periplasm] + H2O [cytosol] → ADP [cytosol] + L-Glutamine [cytosol] + H+ [cytosol] + Phosphate [cytosol]
   Genes: (k141_26_8 and k141_28_182) or (k141_28_182 and k141_28_183)
   Rhea 29895, 29896; MetaNetX MNXR100258

59. 4-aminobutyrate/glutamate antiport (periplasm) (GLUABUTt7pp)
   4-Aminobutanoate [cytosol] + L-Glutamate [periplasm] ⇌ 4-Aminobutanoate [periplasm] + L-Glutamate [cytosol]
   Rhea 28919, 28920; MetaNetX MNXR100276

60. L-glutamate transport via ABC system (periplasm) (GLUabcpp), EC 3.6.3.21
   ATP [cytosol] + L-Glutamate [periplasm] + H2O [cytosol] → ADP [cytosol] + L-Glutamate [cytosol] + H+ [cytosol] + Phosphate [cytosol]
   Genes: k141_28_182 or (k141_26_8 and k141_28_182 and k141_45_182) or (k141_26_8 and k141_28_187 and k141_45_182) or (k141_26_8 and k141_45_146 and k141_45_182) or (k141_28_182 and k141_45_182 and k141_50_149) or (k141_45_146 and k141_45_182 and k141_45_183) or (k141_45_146 and k141_45_182 and k141_50_149)
   Rhea 29035, 29036; MetaNetX MNXR100299

61. Glyceraldehyde facilitated diffusion (periplasm) (GLYALDtpp)
   D-Glyceraldehyde [periplasm] ⇌ D-Glyceraldehyde [cytosol]
   Genes: k141_44_20
   MetaNetX MNXR100311

62. Sn-Glycerol 2-phosphate transport via ABC system (periplasm) (GLYC2Pabcpp)
   ATP [cytosol] + Glycerol 2-phosphate [periplasm] + H2O [cytosol] → ADP [cytosol] + Glycerol 2-phosphate [cytosol] + H+ [cytosol] + Phosphate [cytosol]
   Genes: k141_45_20 and k141_45_241
   Rhea 34759, 34760; MetaNetX MNXR100318

63. Sn-Glycerol 3-phosphate transport via ABC system (periplasm) (GLYC3Pabcpp), EC 3.6.3.20
   ATP [cytosol] + Glycerol 3-phosphate [periplasm] + H2O [cytosol] → ADP [cytosol] + Glycerol 3-phosphate [cytosol] + H+ [cytosol] + Phosphate [cytosol]
   Genes: k141_45_20 and k141_45_241
   Rhea 21668, 21669; MetaNetX MNXR100320

64. Glycerol transport via channel (periplasm) (GLYCtpp)
   Glycerol [cytosol] ⇌ Glycerol [periplasm]
   Genes: k141_44_20 (can also be spontaneous)
   Rhea 29675, 29676; MetaNetX MNXR100343

65. Guanine transport in via proton symport (periplasm) (GUAt2pp)
   Guanine [periplasm] + H+ [periplasm] → Guanine [cytosol] + H+ [cytosol]
   Genes: k141_49_77 or k141_8_22
   MetaNetX MNXR100466

66. Guanine transport via diffusion (periplasm) (GUAtpp)
   Guanine [periplasm] ⇌ Guanine [cytosol]
   Genes: k141_8_22
   MetaNetX MNXR100465

67. H2O transport via diffusion (periplasm) (H2Otpp)
   H2O [periplasm] ⇌ H2O [cytosol]
   Genes: k141_44_20 (can also be spontaneous)
   Rhea 29667, 29668; MetaNetX MNXR98641

68. Mercury  Hg2  transport via diffusion  periplasm to cytoplasm (HG2tppi)
   Mercury charged 2 [periplasm] → Mercury charged 2 [cytosol]

69. L-histidine transport via ABC system (periplasm) (HISabcpp), EC 3.6.3.21
   ATP [cytosol] + H2O [cytosol] + L-Histidine [periplasm] → ADP [cytosol] + H+ [cytosol] + L-Histidine [cytosol] + Phosphate [cytosol]
   Genes: k141_26_7 or k141_28_182 or (k141_26_7 and k141_45_182) or (k141_28_182 and k141_45_182) or (k141_42_3 and k141_42_4 and k141_42_5 and k141_42_6)
   Rhea 29891, 29892; MetaNetX MNXR100644

70. L-histidine reversible transport via proton symport (periplasm) (HISt2rpp)
   H+ [periplasm] + L-Histidine [periplasm] → H+ [cytosol] + L-Histidine [cytosol]
   Genes: k141_8_46
   Rhea 37047, 37048; MetaNetX MNXR100645

71. Hypoxanthine transport in via proton symport (periplasm) (HXANt2pp)
   H+ [periplasm] + Hypoxanthine [periplasm] → H+ [cytosol] + Hypoxanthine [cytosol]
   Genes: k141_8_22
   MetaNetX MNXR100748

72. Hypoxanthine transport (periplasm) (HYXNtpp)
   Hypoxanthine [periplasm] ⇌ Hypoxanthine [cytosol]
   Genes: k141_8_22
   MetaNetX MNXR100749

73. L-isoleucine transport via ABC system (periplasm) (ILEabcpp)
   ATP [cytosol] + H2O [cytosol] + L-Isoleucine [periplasm] → ADP [cytosol] + H+ [cytosol] + L-Isoleucine [cytosol] + Phosphate [cytosol]
   Genes: k141_28_182 or (k141_42_4 and k141_42_5 and k141_42_6) or (k141_42_3 and k141_42_4 and k141_42_5 and k141_42_6) or (k141_42_2 and k141_42_3 and k141_42_4 and k141_42_5 and k141_42_6)
   Rhea 29819, 29820; MetaNetX MNXR100821

74. L-isoleucine reversible transport via proton symport (periplasm) (ILEt2rpp)
   H+ [periplasm] + L-Isoleucine [periplasm] → H+ [cytosol] + L-Isoleucine [cytosol]
   Genes: k141_49_57
   MetaNetX MNXR100822

75. L-leucine transport via ABC system (periplasm) (LEUabcpp)
   ATP [cytosol] + H2O [cytosol] + L-Leucine [periplasm] → ADP [cytosol] + H+ [cytosol] + L-Leucine [cytosol] + Phosphate [cytosol]
   Genes: k141_28_182 or (k141_42_4 and k141_42_5 and k141_42_6) or (k141_42_3 and k141_42_4 and k141_42_5 and k141_42_6) or (k141_42_2 and k141_42_3 and k141_42_4 and k141_42_5 and k141_42_6)
   Rhea 29807, 29808; MetaNetX MNXR101054

76. L-leucine reversible transport via proton symport (periplasm) (LEUt2rpp)
   H+ [periplasm] + L-Leucine [periplasm] → H+ [cytosol] + L-Leucine [cytosol]
   Genes: k141_49_57
   MetaNetX MNXR101055

77. L-lysine transport via ABC system (periplasm) (LYSabcpp), EC 3.6.3.21
   ATP [cytosol] + H2O [cytosol] + L-Lysine [periplasm] → ADP [cytosol] + H+ [cytosol] + L-Lysine [cytosol] + Phosphate [cytosol]
   Genes: k141_26_7 or (k141_22_34 and k141_45_184) or (k141_26_7 and k141_45_182) or (k141_28_182 and k141_28_183) or (k141_16_25 and k141_28_182 and k141_45_182) or (k141_22_34 and k141_26_8 and k141_45_184) or (k141_26_8 and k141_28_183 and k141_45_146)
   Rhea 29887, 29888; MetaNetX MNXR101265

78. Maltohexaose transport via ABC system (periplasm) (MALTHXabcpp)
   ATP [cytosol] + H2O [cytosol] + Maltohexaose [periplasm] → ADP [cytosol] + H+ [cytosol] + Maltohexaose [cytosol] + Phosphate [cytosol]
   Genes: k141_24_69 and k141_45_241
   MetaNetX MNXR101353

79. Maltose transport via ABC system (periplasm) (MALTabcpp), EC 3.6.3.19
   ATP [cytosol] + H2O [cytosol] + Maltose [periplasm] → ADP [cytosol] + H+ [cytosol] + Maltose [cytosol] + Phosphate [cytosol]
   Genes: k141_24_69 and k141_45_241
   Rhea 22132, 22133; MetaNetX MNXR101362

80. Maltose transport via PEP:Pyr PTS (periplasm) (MALTptspp)
   Maltose [periplasm] + Phosphoenolpyruvate [cytosol] → Maltose 6'-phosphate [cytosol] + Pyruvate [cytosol]
   Genes: k141_50_87 or (k141_25_62 and k141_50_87)
   MetaNetX MNXR101363

81. 2-O-alpha-mannosyl-D-glycerate transport via PEP:Pyr PTS (periplasm) (MANGLYCptspp)
   2(alpha-D-Mannosyl)-D-glycerate [periplasm] + Phosphoenolpyruvate [cytosol] → 2(alpha-D-Mannosyl-6-phosphate)-D-glycerate [cytosol] + Pyruvate [cytosol]
   Genes: k141_13_14 and k141_50_87
   MetaNetX MNXR101394

82. D-mannose transport via PEP:Pyr PTS (periplasm) (MANptspp)
   D-Mannose [periplasm] + Phosphoenolpyruvate [cytosol] → D-Mannose 6-phosphate [cytosol] + Pyruvate [cytosol]
   Genes: (k141_8_17 and k141_8_18 and k141_8_19) or (k141_50_87 and k141_8_17 and k141_8_18 and k141_8_19)
   MetaNetX MNXR101401

83. Cytosine transport in via proton symport  periplasm (MCSNtpp)
   5-Methylcytosine [periplasm] + H+ [periplasm] → 5-Methylcytosine [cytosol] + H+ [cytosol]

84. Methanol reversible transport via diffusion (periplasm) (MEOHtrpp)
   Methanol [periplasm] ⇌ Methanol [cytosol]
   Genes: none (spontaneous)
   Rhea 34871, 34872; MetaNetX MNXR101464

85. Mannitol transport via PEP:Pyr PTS (periplasm) (MNLptspp)
   D-Mannitol [periplasm] + Phosphoenolpyruvate [cytosol] → D-Mannitol 1-phosphate [cytosol] + Pyruvate [cytosol]
   Genes: k141_50_87 or (k141_20_13 and k141_20_14 and k141_50_87)
   MetaNetX MNXR101677

86. Passive diffusion (M_XYLtpp)
   M-Xylene [periplasm] ⇌ M-Xylene [cytosol]
   MetaNetX MNXR101794

87. Nitrate transport via ABC system (periplasm) (NO3abcpp), EC 3.6.3.26
   ATP [cytosol] + H2O [cytosol] + Nitrate [periplasm] → ADP [cytosol] + H+ [cytosol] + Nitrate [cytosol] + Phosphate [cytosol]
   Genes: k141_24_48 or k141_43_1
   Rhea 13181, 13182; MetaNetX MNXR101991

88. Ornithine transport via ABC system (periplasm) (ORNabcpp), EC 3.6.3.21
   ATP [cytosol] + H2O [cytosol] + Ornithine [periplasm] → ADP [cytosol] + H+ [cytosol] + Ornithine [cytosol] + Phosphate [cytosol]
   Genes: k141_26_7 or (k141_26_7 and k141_45_182) or (k141_16_25 and k141_28_182 and k141_45_182) or (k141_22_34 and k141_26_8 and k141_45_184) or (k141_26_8 and k141_28_183 and k141_45_146)
   Rhea 29883, 29884; MetaNetX MNXR102222

89. Phosphatidate transport via ABC system (n-C12:0, periplasm) (PA120abcpp)
   ATP [cytosol] + H2O [cytosol] + 1,2-didodecanoyl-sn-glycerol 3-phosphate [cytosol] → ADP [cytosol] + H+ [cytosol] + 1,2-didodecanoyl-sn-glycerol 3-phosphate [periplasm] + Phosphate [cytosol]
   Genes: k141_40_7 or k141_49_129 or k141_49_130
   MetaNetX MNXR102304

90. Phosphatidate transport via ABC system (n-C14:0, periplasm) (PA140abcpp)
   ATP [cytosol] + H2O [cytosol] + 1,2-ditetradecanoyl-sn-glycerol 3-phosphate [cytosol] → ADP [cytosol] + H+ [cytosol] + 1,2-ditetradecanoyl-sn-glycerol 3-phosphate [periplasm] + Phosphate [cytosol]
   Genes: k141_40_7 or k141_49_129
   MetaNetX MNXR102305